AGORA2 Klebsiella pneumoniae PR04: Tryptophan metabolism
Organism: Klebsiella pneumoniae PR04
13 reactions and 28 genes.
Reactions are grouped by the subsystem they have in other AGORA2 strains.

- 2 Acetyl-CoA ⇌ Acetoacetyl-CoA + CoA in the cytoplasm. Acetyl Coenzyme A C-Acetyltransferase (EC 2.3.1.9), encoded by G421_RS13875 or G421_RS07775 or G421_RS16245 or G421_RS07330 or WP_004179834.1 or G421_RS20365 or G421_RS12130 or WP_002916052.1 or G421_RS07330 or G421_RS12130 or G421_RS16245 or WP_004184959.1 or G421_RS13875 or WP_004179693.1 or WP_038808128.1 or G421_RS20365 or G421_RS07775.
- chorismate + L-glutamine → anthranilate + L-glutamate + H+ + Pyruvate in the cytoplasm. anthranilate synthase (EC 4.1.3.27), encoded by 1279040.3.2093_1.peg or 1279040.3.2094_2_5.peg.
- anthranilate + 5-Phospho-alpha-D-ribose 1-diphosphate → Diphosphate + N-(5-Phospho-D-ribosyl)anthranilate in the cytoplasm. anthranilate phosphoribosyltransferase (EC 2.4.2.18), encoded by 1279040.3.2094_2_5.peg.
- N-(5-Phospho-D-ribosyl)anthranilate ⇌ 1-(2-Carboxyphenylamino)-1-deoxy-D-ribulose 5-phosphate in the cytoplasm. phosphoribosylanthranilate isomerase (EC 5.3.1.24), encoded by 1279040.3.2095_9_6.peg.
- 1-(2-Carboxyphenylamino)-1-deoxy-D-ribulose 5-phosphate + H+ → C-(3-Indolyl)-glycerol 3-phosphate + CO2 + H2O in the cytoplasm. indole-3-glycerol-phosphate synthase (EC 4.1.1.48), encoded by 1279040.3.2095_9_6.peg.
- C-(3-Indolyl)-glycerol 3-phosphate + L-serine → Glyceraldehyde 3-phosphate + H2O + L-tryptophan in the cytoplasm. tryptophan synthase (indoleglycerol phosphate) (EC 4.2.1.20), encoded by 1279040.3.2096_11.peg or 1279040.3.2097_10.peg.
- C-(3-Indolyl)-glycerol 3-phosphate ⇌ Glyceraldehyde 3-phosphate + Indole in the cytoplasm. (1S,2R)-1-C-(indol-3-yl)glycerol 3-phosphate (EC 4.2.1.20), encoded by (unknown gene and G421_RS10645) or G421_RS04440.
- Indole + L-serine → H2O + L-tryptophan in the cytoplasm. tryptophan synthase (indole) (EC 4.2.1.122, 4.2.1.20), encoded by (G421_RS10645 and unknown gene) or G421_RS04440.
- chorismate + Ammonium → anthranilate + H2O + H+ + Pyruvate in the cytoplasm. anthranilate synthase 2 (EC 4.1.3.27), encoded by G421_RS10620 and G421_RS10625.
- 5-(beta-Formylethyl)-4,6-dihydroxypicolinate + H2O + NADP+ ⇌ 5-(beta-Carboxyethyl)-4,6-dihydroxypicolinate + 2 H+ + NADPH in the cytoplasm. 5-(2-Formylethyl)-4,6-dihydroxypicolinate: NADP+ Oxidoreductase, encoded by WP_002920570.1 or WP_002913227.1 or G421_RS23180 or G421_RS21755 or WP_023158325.1.
- 5-(beta-Formylethyl)-4,6-dihydroxypicolinate + H2O + NAD+ ⇌ 5-(beta-Carboxyethyl)-4,6-dihydroxypicolinate + 2 H+ + NADH in the cytoplasm. 5-(2-Formylethyl)-4,6-dihydroxypicolinate: NAD+ Oxidoreductase, encoded by WP_023158325.1 or G421_RS21755 or G421_RS23180 or WP_002913227.1 or WP_002920570.1.
- 2 3-hydroxyanthranilate + 4 O2 → Cinnavalininate + 2 Hydrogen peroxide + 4 H+ + 2 superoxide in the cytoplasm. Catalase (EC 1.11.1.6), encoded by WP_038807848.1 or G421_RS10740.
- cis,cis-2-amino-3-(3-oxoprop-1-enyl)but-2-enedioate + H+ → 2-aminomuconate 6-semialdehyde(1-) + CO2 in the cytoplasm. Picolinic Acid Decarboxylase (EC 4.1.1.45), encoded by WP_038808411.1.